One subsystem of Model Exported from COBRA Toolbox (emilpaulitz/PCM), a genome-scale metabolic model of an organism or community that the file does not name: 3 reactions and 5 genes.

1. ATP:L-glutamate 5-phosphotransferase, EC 2.7.2.11
   Adenosine 5-triphosphate + Glutamate + 2 H+, proton -> Adenosine 5-diphosphate + L-gamma-glutamyl  (chloroplast)
   Genes: lcl_OU466860.2_prot_CAH2058693.1_719 or lcl_OU466861.1_prot_CAH2064040.1_599

2. L-glutamate-5-semialdehyde:NADP+ 5-oxidoreductase (phosphorylating), EC 1.2.1.41
   NADPH + L-gamma-glutamyl -> NADP+ + Orthophosphate + H+, proton + L-glutamic  (chloroplast)
   Genes: lcl_OU466860.2_prot_CAH2058693.1_719 or lcl_OU466861.1_prot_CAH2064040.1_599

3. L-ornithine:2-oxo-acid aminotransferase, EC 2.6.1.13
   alpha-Ketoglutarate, 2-Oxoglutarate + L-Ornithine + H+, proton <-> Glutamate + L-glutamic  (chloroplast)
   Genes: GRMZM2G119583_T02.CDS or GRMZM2G119583_T01.CDS or GRMZM2G005973_T01.CDS
   Note: Evidence and GPR from Uniprot or BRENDA

Genes: lcl_OU466860.2_prot_CAH2058693.1_719, lcl_OU466861.1_prot_CAH2064040.1_599, GRMZM2G119583_T02.CDS, GRMZM2G119583_T01.CDS, GRMZM2G005973_T01.CDS

Subsystem: MetaCyc:L-ornithine biosynthesis II